Transport reactions in Homo sapiens (part 18 of 21)
Subsystem of blankName (saracardoso/Metabolic_Models), a genome-scale metabolic model of Homo sapiens. It holds 4034 reactions and 586 genes.

3380. Transport of 25-Hydroxycholesterol, Endoplasmatic Reticulum, within Lipoproteins (MAR11882)
   25-hydroxycholesterol [endoplasmic reticulum] => 25-hydroxycholesterol [cytosol]
   Evidence: PMID 10998465

3381. Transport of 25-Hydroxycholesterol, Extracellular Space, within Lipoproteins (MAR11883)
   25-hydroxycholesterol [cytosol] => 25-hydroxycholesterol [extracellular]
   Evidence: PMID 10998465

3382. Transport of Desmosterol, Endoplasmatic Reticulum, within Lipoproteins (MAR11885)
   desmosterol [endoplasmic reticulum] => desmosterol [cytosol]
   Evidence: PMID 10998465 Closed in the default model.

3383. Transport of Desmosterol, Extracellular Space, within Lipoproteins (MAR11886)
   desmosterol [cytosol] => desmosterol [extracellular]
   Evidence: PMID 10998465

3384. Transport of 3-Iodo-L-Tyrosine (MAR11890)
   3-iodo-L-tyrosine [cytosol] + Na+ [extracellular] <=> Na+ [cytosol] + 3-iodo-L-tyrosine [extracellular]

3385. Transport of 3, 5-Diiodo-L-Tyrosine (MAR11892)
   3,5-diiodo-L-tyrosine [cytosol] + Na+ [extracellular] <=> Na+ [cytosol] + 3,5-diiodo-L-tyrosine [extracellular]

3386. Transport of 13-Cis-Retinoate (MAR11894)
   13-cis-retinoate [cytosol] <=> 13-cis-retinoate [extracellular]

3387. Transport of 9-Cis-Retinoate (MAR11896)
   9-cis-retinoate [cytosol] <=> 9-cis-retinoate [extracellular]

3388. 2, 5-Dihydroxybenzoate Diffusion, Cytosol (MAR11900)
   2,5-dihydroxybenzoate [cytosol] <=> 2,5-dihydroxybenzoate [extracellular]

3389. Formyl-N-Acetyl-5-Methoxykynurenamine Diffusion, Cytosol (MAR11903)
   formyl-N-acetyl-5-methoxykynurenamine [cytosol] <=> formyl-N-acetyl-5-methoxykynurenamine [extracellular]

3390. Peroxynitrite Diffusion, Cytosol (MAR11905)
   peroxynitrite [cytosol] <=> peroxynitrite [extracellular]
   Evidence: PMID 19267456

3391. Transport of HomocysteineThiolactone (MAR11913)
   homocysteine-thiolactone [cytosol] <=> homocysteine-thiolactone [extracellular]
   Evidence: PMID 22406444

3392. Transport (ATP-Dependent) into Extracellular Space (MAR11915)
   ATP [cytosol] + gamma-glutamyl-cysteine [cytosol] + H2O [cytosol] => ADP [cytosol] + H+ [cytosol] + Pi [cytosol] + gamma-glutamyl-cysteine [extracellular]
   Evidence: PMID 12897433

3393. Melatonin Diffusion, Cytosol (MAR11919)
   melatonin [cytosol] => melatonin [extracellular]
   Evidence: PMID 15649735

3394. 6-Hydroxymelatonin Diffusion, Cytosol (MAR11921)
   6-hydroxymelatonin [cytosol] => 6-hydroxymelatonin [extracellular]

3395. Assumed Passive Diffusion into Extracellular Space (MAR11924)
   picolinic acid [cytosol] <=> picolinic acid [extracellular]

3396. Assumed Passive Diffusion into Extracellular Space (MAR11928)
   uroporphyrin I [cytosol] <=> uroporphyrin I [extracellular]

3397. Assumed Passive Diffusion into Extracellular Space (MAR11931)
   porphobilinogen [cytosol] <=> porphobilinogen [extracellular]

3398. Assumed Passive Diffusion into Extracellular Space (MAR11935)
   propane-1,2-diol [cytosol] <=> propane-1,2-diol [extracellular]

3399. Assumed Passive Diffusion into Extracellular Space (MAR11937)
   S-adenosylmethioninamine [cytosol] => S-adenosylmethioninamine [extracellular]
   Evidence: PMID 12031851 Closed in the default model.

3400. Assumed Passive Diffusion into Extracellular Space (MAR11939)
   L-xylulose [cytosol] <=> L-xylulose [extracellular]

3401. Assumed Passive Diffusion into Extracellular Space (MAR11941)
   D-xylulose [cytosol] <=> D-xylulose [extracellular]

3402. Assumed Passive Diffusion into Extracellular Space (MAR11943)
   D-gluconic acid [cytosol] <=> D-gluconic acid [extracellular]

3403. Assumed Passive Diffusion into Extracellular Space (MAR11944)
   malonic-dialdehyde [cytosol] <=> malonic-dialdehyde [extracellular]
   Evidence: PMID 7132582

3404. Assumed Passive Diffusion into Extracellular Space (MAR11950)
   imidazole-4-acetate [extracellular] <=> imidazole-4-acetate [cytosol]

3405. Passive Diffusion into Extracellular Space (MAR11958)
   sphinganine [extracellular] <=> sphinganine [cytosol]
   Evidence: PMID 16009329, 25133174

3406. MAR08737
   sphinganine [cytosol] => sphinganine [endoplasmic reticulum] Closed in the default model.

3407. Assumed Passive Diffusion into Extracellular Space (MAR11963)
   2-arachidonoylglycerol [cytosol] <=> 2-arachidonoylglycerol [extracellular]
   Evidence: PMID 16808043, 25817877

3408. Transport (ATP-Dependent) into Extracellular Space (MAR11968)
   12,13-hydroxyoctadec-9(z)-enoate [cytosol] + ATP [cytosol] + H2O [cytosol] => ADP [cytosol] + H+ [cytosol] + Pi [cytosol] + 12,13-hydroxyoctadec-9(z)-enoate [extracellular]
   Evidence: PMID 9831619, 5555776, 23104810

3409. Transport (ATP-Dependent) into Extracellular Space (MAR11970)
   9,10-hydroxyoctadec-12(Z)-enoate [cytosol] + ATP [cytosol] + H2O [cytosol] => ADP [cytosol] + H+ [cytosol] + Pi [cytosol] + 9,10-hydroxyoctadec-12(Z)-enoate [extracellular]
   Evidence: PMID 9831619, 5555776, 23104810

3410. Transport to Extracellular Space (MAR11973)
   fructose-1,6-bisphosphate [cytosol] <=> fructose-1,6-bisphosphate [extracellular]

3411. Transport of Cocaine (MAR11976)
   cocaine [extracellular] <=> cocaine [cytosol]

3412. Transport of Cocaine, Endoplasmic Reticulum (MAR11977)
   cocaine [cytosol] <=> cocaine [endoplasmic reticulum]

3413. Transport of 5-Amino-2-Oxopentanoic Acid, Peroxisome (MAR11980)
   5-amino-2-oxopentanoic acid [peroxisome] <=> 5-amino-2-oxopentanoic acid [cytosol]

3414. Transport of 5-Amino-2-Oxopentanoic Acid, Extracellular (MAR11979)
   5-amino-2-oxopentanoic acid [cytosol] <=> 5-amino-2-oxopentanoic acid [extracellular]

3415. Transport of Lanosterol, Endoplasmic Reticulum (MAR11981)
   lanosterol [endoplasmic reticulum] => lanosterol [cytosol] Closed in the default model.

3416. Transport of Lanosterol (MAR11972)
   lanosterol [cytosol] => lanosterol [extracellular]
   Evidence: PMID 10998465

3417. Dopamine 4-0-Sulfate Transport (Diffusion) (MAR12006)
   Dopamine 4-O-Sulphate [cytosol] => Dopamine 4-O-Sulphate [extracellular]
   Evidence: PMID 23826355

3418. Dopamine 4-O-Glucuronide Transport (MAR12008), EC 3.6.3.44
   ATP [cytosol] + H2O [cytosol] + Dopamine-4-O-Glucuronide [cytosol] => ADP [cytosol] + H+ [cytosol] + Pi [cytosol] + Dopamine-4-O-Glucuronide [extracellular]
   Genes: ABCC1 Closed in the default model.

3419. Dopamine 3-O-Glucuronide Transport (MAR12010), EC 3.6.3.44
   ATP [cytosol] + H2O [cytosol] + Dopamine-3-O-Glucuronide [cytosol] => ADP [cytosol] + H+ [cytosol] + Pi [cytosol] + Dopamine-3-O-Glucuronide [extracellular]
   Genes: ABCC1
   Evidence: PMID 8640791 Closed in the default model.

3420. Transport of 5-S-Glutathionyl-L-Dopa (MAR12013), EC 3.6.3.44
   5-S-glutathionyl-L-dopa [cytosol] + ATP [cytosol] + H2O [cytosol] => ADP [cytosol] + H+ [cytosol] + Pi [cytosol] + 5-S-glutathionyl-L-dopa [extracellular]
   Genes: RALBP1 or ABCC1
   Evidence: PMID 9164836

3421. Transport of 5-S-Cysteinyldopa (MAR12016)
   5-S-cysteinyldopa [cytosol] => 5-S-cysteinyldopa [extracellular] Closed in the default model.

3422. Transport of 4-S-Glutathionyl-5, 6-Dihydroxyindoline (MAR12025)
   ATP [cytosol] + H2O [cytosol] + 4-S-Glutathionyl-5,6-Dihydroxyindoline [cytosol] => ADP [cytosol] + H+ [cytosol] + Pi [cytosol] + 4-S-Glutathionyl-5,6-Dihydroxyindoline [extracellular] Closed in the default model.

3423. Transport of 5-S-Cysteinyldopamine (MAR12027)
   5-S-Cysteinyldopamine [cytosol] => 5-S-Cysteinyldopamine [extracellular] Closed in the default model.

3424. Transport of 5-S-Glutathionyl-Dopamine (MAR12029), EC 3.6.3.44
   5-S-glutathionyl-dopamine [cytosol] + ATP [cytosol] + H2O [cytosol] => ADP [cytosol] + H+ [cytosol] + Pi [cytosol] + 5-S-glutathionyl-dopamine [extracellular]
   Genes: RALBP1 or ABCC1

3425. Transport of 6, 7-Dihydroxy-1, 2, 3, 4-Tetrahydroisoquinoline (MAR12031)
   6,7-dihydroxy-1,2,3,4-tetrahydroisoquinoline [cytosol] => 6,7-dihydroxy-1,2,3,4-tetrahydroisoquinoline [extracellular]
   Evidence: PMID 8420138 Closed in the default model.

3426. Transport of 6, 7-Dihydroxy-1, 2, 3, 4-Tetrahydroisoquinoline (MAR12033)
   1,2-dehydrosalsolinol [cytosol] => 1,2-dehydrosalsolinol [extracellular]
   Evidence: PMID 8420138 Closed in the default model.

3427. Ganglioside Ga1 (Asialo Gm1) Endocytosis (MAR12045)
   GA1 [extracellular] => GA1 [lysosome]

3428. Lactosylceramide Endocytosis (MAR12048)
   Galactosyl Glucosyl Ceramide [extracellular] => Galactosyl Glucosyl Ceramide [Golgi apparatus] Closed in the default model.

3429. Lactosylceramide Endocytosis (MAR12049)
   Galactosyl Glucosyl Ceramide [extracellular] => Galactosyl Glucosyl Ceramide [lysosome] Closed in the default model.

3430. Ganglioside Gd3 Endocytosis (MAR12051)
   GD3 [extracellular] => GD3 [Golgi apparatus]

3431. Ganglioside Gd3 Endocytosis (MAR12052)
   GD3 [extracellular] => GD3 [lysosome] Closed in the default model.

3432. Transport of Gd3, Lysosomal (MAR12122)
   GD3 [lysosome] => GD3 [cytosol]

3433. Ganglioside Gm1 Endocytosis (MAR12058)
   Ganglioside Gm1 [extracellular] => Ganglioside Gm1 [lysosome]

3434. Ganglioside Gm2 Endocytosis (MAR12059)
   GM2 [extracellular] => GM2 [Golgi apparatus]

3435. Ganglioside Gm2 Endocytosis (MAR12060)
   GM2 [extracellular] => GM2 [lysosome]

3436. Omega Hydroxy Testosterone Transport (MAR12090)
   19-hydroxytestosterone [cytosol] <=> 19-hydroxytestosterone [endoplasmic reticulum]

3437. UDPgalactose Transport (Nuclear) (MAR12091)
   UDP-galactose [cytosol] => UDP-galactose [nucleus] Closed in the default model.

3438. UDPgalactose Transport, Endoplasmatic Reticulum (MAR12092)
   UDP-galactose [cytosol] => UDP-galactose [endoplasmic reticulum] Closed in the default model.

3439. Fatty Acid Intracellular Transport, Mitochondrial (MAR12093)
   (9Z,12Z,15Z,18Z)-tetracosatetraenoyl-CoA [cytosol] <=> (9Z,12Z,15Z,18Z)-tetracosatetraenoyl-CoA [mitochondria]

3440. Fatty Acid Intracellular Transport, Mitochondrial (MAR12094)
   (6Z,9Z,12Z,15Z,18Z)-tetracosapentaenoyl-CoA [cytosol] <=> (6Z,9Z,12Z,15Z,18Z)-tetracosapentaenoyl-CoA [mitochondria]

3441. Fatty Acid Intracellular Transport, Mitochondrial (MAR12095)
   (9Z,12Z,15Z,18Z,21Z)-tetracosapentaenoyl-CoA [cytosol] <=> (9Z,12Z,15Z,18Z,21Z)-tetracosapentaenoyl-CoA [mitochondria]

3442. Transport of 3, 4-Dihydroxyphenylethanol via Passive Diffusion (MAR12113)
   3,4-Dihydroxyphenylethanol [extracellular] <=> 3,4-Dihydroxyphenylethanol [cytosol]

3443. Galactocerebroside Intracellular Transport (MAR12115)
   D-galactosyl-N-acylsphingosine [cytosol] => D-galactosyl-N-acylsphingosine [endoplasmic reticulum] Closed in the default model.

3444. Galactocerebroside Intracellular Transport (MAR12116)
   D-galactosyl-N-acylsphingosine [cytosol] => D-galactosyl-N-acylsphingosine [nucleus] Closed in the default model.

3445. Ceramide Transport Protei (MAR12117)
   ceramide pool [cytosol] => ceramide pool [nucleus] Closed in the default model.

3446. Transport of Gd1A (MAR12118)
   GD1a [Golgi apparatus] => GD1a [cytosol] Closed in the default model.

3447. ADP/ATP Transporter, Golgi (MAR12120)
   ADP [Golgi apparatus] + ATP [cytosol] => ADP [cytosol] + ATP [Golgi apparatus] Closed in the default model.

3448. Transport of Gd1B (MAR12121)
   GD1b [cytosol] <=> GD1b [lysosome]

3449. Adenosine 3', 5'-Bisphosphate Lysosome Transport (MAR12124)
   PAP [lysosome] => PAP [cytosol] Closed in the default model.

3450. Glucuronidated bile acid excretion (CA-24G) (MAR12169)
   ATP [cytosol] + H2O [cytosol] + Cholic acid-24glucuronide, CA-24G [cytosol] => ADP [cytosol] + H+ [cytosol] + Pi [cytosol] + Cholic acid-24glucuronide, CA-24G [extracellular]
   Genes: ABCC2 or ABCC3 or ABCG2
   Evidence: PMID 10529008, 25210150 Closed in the default model.

3451. Glucuronidated Compound Transport (CA-24G) (MAR12170)
   Cholic acid-24glucuronide, CA-24G [cytosol] => Cholic acid-24glucuronide, CA-24G [endoplasmic reticulum] Closed in the default model.

3452. Glucuronidated bile acid excretion (CDCA-24G) (MAR12176)
   ATP [cytosol] + H2O [cytosol] + Chenodeoxycholic acid-24glucuronide, CDCA-24G [cytosol] => ADP [cytosol] + H+ [cytosol] + Pi [cytosol] + Chenodeoxycholic acid-24glucuronide, CDCA-24G [extracellular]
   Genes: ABCC2 or ABCB11 or ABCC3 or ABCG2
   Evidence: PMID 10529008, 25210150 Closed in the default model.

3453. Glucuronidated Compound Transport (CDCA-24G) (MAR12177)
   Chenodeoxycholic acid-24glucuronide, CDCA-24G [cytosol] => Chenodeoxycholic acid-24glucuronide, CDCA-24G [endoplasmic reticulum] Closed in the default model.

3454. Glucuronidated bile acid excretion (CDCA-3G) (MAR12180)
   ATP [cytosol] + H2O [cytosol] + Chenodeoxycholic acid-3glucuronide, CDCA-3G [cytosol] => ADP [cytosol] + H+ [cytosol] + Pi [cytosol] + Chenodeoxycholic acid-3glucuronide, CDCA-3G [extracellular]
   Genes: ABCC2 or ABCB11 or ABCC3 or ABCG2
   Evidence: PMID 10529008, 25210150 Closed in the default model.

3455. Glucuronidated Compound Transport (CDCA-3G) (MAR12181)
   Chenodeoxycholic acid-3glucuronide, CDCA-3G [cytosol] => Chenodeoxycholic acid-3glucuronide, CDCA-3G [endoplasmic reticulum] Closed in the default model.

3456. Glucuronidated bile acid excretion (DCA-24g) (MAR12189)
   ATP [cytosol] + H2O [cytosol] + Deoxycholic acid-24glucuronide, CDA-24G [cytosol] => ADP [cytosol] + H+ [cytosol] + Pi [cytosol] + Deoxycholic acid-24glucuronide, CDA-24G [extracellular]
   Genes: ABCC2 or ABCB11 or ABCC3 or ABCG2
   Evidence: PMID 10529008, 25210150 Closed in the default model.

3457. Glucuronidated Compound Transport (DCA-24g) (MAR12190)
   Deoxycholic acid-24glucuronide, CDA-24G [cytosol] => Deoxycholic acid-24glucuronide, CDA-24G [endoplasmic reticulum] Closed in the default model.

3458. Glucuronidated bile acid excretion (DCA-3G) (MAR12193)
   ATP [cytosol] + H2O [cytosol] + Deoxycholic acid-3glucuronide, CDA-3G [cytosol] => ADP [cytosol] + H+ [cytosol] + Pi [cytosol] + Deoxycholic acid-3glucuronide, CDA-3G [extracellular]
   Genes: ABCC2 or ABCB11 or ABCC3 or ABCG2
   Evidence: PMID 10529008, 25210150 Closed in the default model.

3459. Glucuronidated Compound Transport (DCA-3G) (MAR12194)
   Deoxycholic acid-3glucuronide, CDA-3G [cytosol] => Deoxycholic acid-3glucuronide, CDA-3G [endoplasmic reticulum] Closed in the default model.

3460. Glucuronidated bile acid excretion (HCA-24G) (MAR12248)
   ATP [cytosol] + H2O [cytosol] + Hyocholic acid-24glucuronide, HCA-24G [cytosol] => ADP [cytosol] + H+ [cytosol] + Pi [cytosol] + Hyocholic acid-24glucuronide, HCA-24G [extracellular]
   Genes: ABCC2 or ABCB11 or ABCC3 or ABCG2
   Evidence: PMID 10529008, 25210150 Closed in the default model.

3461. Glucuronidated Compound Transport (HCA-24G) (MAR12249)
   Hyocholic acid-24glucuronide, HCA-24G [cytosol] => Hyocholic acid-24glucuronide, HCA-24G [endoplasmic reticulum] Closed in the default model.

3462. Glucuronidated bile acid excretion (HCA-6G) (MAR12252)
   ATP [cytosol] + H2O [cytosol] + Hyocholic acid-6glucuronide, HCA-6G [cytosol] => ADP [cytosol] + H+ [cytosol] + Pi [cytosol] + Hyocholic acid-6glucuronide, HCA-6G [extracellular]
   Genes: ABCC2 or ABCB11 or ABCC3 or ABCG2
   Evidence: PMID 10529008, 25210150 Closed in the default model.

3463. Glucuronidated Compound Transport (HCA-6G) (MAR12253)
   Hyocholic acid-6glucuronide, HCA-6G [cytosol] => Hyocholic acid-6glucuronide, HCA-6G [endoplasmic reticulum] Closed in the default model.

3464. Glucuronidated bile acid excretion (HDCA-24G) (MAR12256)
   ATP [cytosol] + H2O [cytosol] + Hyodeoxycholic acid-24glucuronide, HDCA-24G [cytosol] => ADP [cytosol] + H+ [cytosol] + Pi [cytosol] + Hyodeoxycholic acid-24glucuronide, HDCA-24G [extracellular]
   Genes: ABCC2 or ABCB11 or ABCC3 or ABCG2
   Evidence: PMID 10529008, 25210150 Closed in the default model.

3465. Glucuronidated Compound Transport (HDCA-24G) (MAR12257)
   Hyodeoxycholic acid-24glucuronide, HDCA-24G [cytosol] => Hyodeoxycholic acid-24glucuronide, HDCA-24G [endoplasmic reticulum] Closed in the default model.

3466. Glucuronidated bile acid excretion (HDCA-6G) (MAR12260)
   ATP [cytosol] + H2O [cytosol] + Hyodeoxycholic acid-6glucuronide, HDCA-6G [cytosol] => ADP [cytosol] + H+ [cytosol] + Pi [cytosol] + Hyodeoxycholic acid-6glucuronide, HDCA-6G [extracellular]
   Genes: ABCC2 or ABCB11 or ABCC3 or ABCG2
   Evidence: PMID 10529008, 25210150 Closed in the default model.

3467. Glucuronidated Compound Transport (HDCA-6G) (MAR12261)
   Hyodeoxycholic acid-6glucuronide, HDCA-6G [cytosol] => Hyodeoxycholic acid-6glucuronide, HDCA-6G [endoplasmic reticulum] Closed in the default model.

3468. Glucuronidated bile acid excretion (LCA-24G) (MAR12274)
   ATP [cytosol] + H2O [cytosol] + Lithocholic acid-24glucuronide, CDCA-24G [cytosol] => ADP [cytosol] + H+ [cytosol] + Pi [cytosol] + Lithocholic acid-24glucuronide, CDCA-24G [extracellular]
   Genes: ABCC2 or ABCB11 or ABCC3 or ABCG2
   Evidence: PMID 10529008, 25210150 Closed in the default model.

3469. Glucuronidated Compound Transport (LCA-24G) (MAR12275)
   Lithocholic acid-24glucuronide, CDCA-24G [cytosol] => Lithocholic acid-24glucuronide, CDCA-24G [endoplasmic reticulum] Closed in the default model.

3470. Glucuronidated bile acid excretion (LCA-3G) (MAR12278)
   ATP [cytosol] + H2O [cytosol] + Lithocholic acid-3glucuronide, CDCA-3G [cytosol] => ADP [cytosol] + H+ [cytosol] + Pi [cytosol] + Lithocholic acid-3glucuronide, CDCA-3G [extracellular]
   Genes: ABCC2 or ABCB11 or ABCC3 or ABCG2
   Evidence: PMID 10529008, 25210150 Closed in the default model.

3471. Glucuronidated Compound Transport (LCA-3G) (MAR12279)
   Lithocholic acid-3glucuronide, CDCA-3G [cytosol] => Lithocholic acid-3glucuronide, CDCA-3G [endoplasmic reticulum] Closed in the default model.

3472. Bile salt transport (hyodeoxycholic acid) (MAR12283)
   hyodeoxycholate [cytosol] => hyodeoxycholate [endoplasmic reticulum]
   Evidence: PMID 15975683 Closed in the default model.

3473. 1A25HVITD2tm (MAR13029)
   1-alpha,25-dihydroxyvitamin D2 [mitochondria] => 1-alpha,25-dihydroxyvitamin D2 [cytosol] Closed in the default model.

3474. 1A25HVITD2t (MAR13028)
   1-alpha,25-dihydroxyvitamin D2 [cytosol] => 1-alpha,25-dihydroxyvitamin D2 [extracellular] Closed in the default model.

3475. Htmi (MAR13080)
   H+ [inner mitochondria] => H+ [mitochondria]
   Genes: SLC25A14 or UCP1 or SLC25A27 or UCP3 or UCP2 Closed in the default model.

3476. MAR10023
   biomass [cytosol] => biomass [extracellular]

3477. acyl-CoA pool transport (Cytosol to Peroxisome) (MAR10040)
   acyl-CoA pool [cytosol] <=> acyl-CoA pool [peroxisome]

3478. TAG-chylomicron pool transport (Cytosol to Extracellular) (MAR10042)
   TAG-chylomicron pool [cytosol] => TAG-chylomicron pool [extracellular]

3479. TAG-chylomicron pool transport (Cytosol to Lysosome) (MAR10043)
   TAG-chylomicron pool [cytosol] <=> TAG-chylomicron pool [lysosome]

3480. 1,2-diacylglycerol-LD-PC pool transport(Cytosol to Golgi apparatus) (MAR10044)
   1,2-diacylglycerol-LD-PC pool [cytosol] <=> 1,2-diacylglycerol-LD-PC pool [Golgi apparatus]

3481. 1,2-diacylglycerol-LD-PC pool transport(Cytosol to Nucleus) (MAR10045)
   1,2-diacylglycerol-LD-PC pool [cytosol] => 1,2-diacylglycerol-LD-PC pool [nucleus] Closed in the default model.

3482. 1,2-diacylglycerol-LD-PC pool transport(Cytosol to Extracellular) (MAR10046)
   1,2-diacylglycerol-LD-PC pool [cytosol] => 1,2-diacylglycerol-LD-PC pool [extracellular] Closed in the default model.

3483. 1,2-diacylglycerol-LD-PI pool transport(Cytosol to Extracellular) (MAR10048)
   1,2-diacylglycerol-LD-PI pool [cytosol] <=> 1,2-diacylglycerol-LD-PI pool [nucleus]

3484. CDP-diacylglycerol-CL pool transport(Cytosol to Mitochondria) (MAR10049)
   CDP-diacylglycerol-CL pool [cytosol] <=> CDP-diacylglycerol-CL pool [mitochondria]

3485. fatty acid-chylomicron pool transport(Cytosol to Extracellular) (MAR10050)
   fatty acid-chylomicron pool [cytosol] => fatty acid-chylomicron pool [extracellular] Closed in the default model.

3486. fatty acid-VLDL pool transport(Cytosol to Extracellular) (MAR10051)
   fatty acid-VLDL pool [cytosol] => fatty acid-VLDL pool [extracellular] Closed in the default model.

3487. phosphatidate-LD-PI pool transport(Cytosol to Mitochondria) (MAR10053)
   phosphatidate-LD-PI pool [cytosol] => phosphatidate-LD-PI pool [mitochondria] Closed in the default model.

3488. phosphatidate-LD-PI pool transport(Cytosol to Endoplasmic reticulum) (MAR10054)
   phosphatidate-LD-PI pool [cytosol] => phosphatidate-LD-PI pool [endoplasmic reticulum] Closed in the default model.

3489. protein transport (Cytosol to Endoplasmic reticulum) (MAR10058)
   [protein] [cytosol] <=> [protein] [endoplasmic reticulum]

3490. N-formyl-L-glutamate transport (Cytosol to Extracellular) (MAR10059)
   N-formyl-L-glutamate [cytosol] => N-formyl-L-glutamate [extracellular] Closed in the default model.

3491. MAR10100
   ATP [cytosol] + H2O [cytosol] + taurodehydrocholic acid [cytosol] => ADP [cytosol] + H+ [cytosol] + Pi [cytosol] + taurodehydrocholic acid [extracellular]
   Genes: ABCB11 or ABCC3
   Evidence: PMID 17404808, 19498215 Closed in the default model.

3492. MAR10101
   ATP [cytosol] + H2O [cytosol] + taurohyocholic acid [cytosol] => ADP [cytosol] + H+ [cytosol] + Pi [cytosol] + taurohyocholic acid [extracellular]
   Genes: ABCB11 or ABCC3
   Evidence: PMID 17404808, 19498215 Closed in the default model.

3493. MAR10102
   ATP [cytosol] + H2O [cytosol] + glycohyocholic acid [cytosol] => ADP [cytosol] + H+ [cytosol] + Pi [cytosol] + glycohyocholic acid [extracellular]
   Genes: ABCB11 or ABCC3
   Evidence: PMID 17404808, 19498215 Closed in the default model.

3494. MAR10109
   ATP [cytosol] + H2O [cytosol] + glycodehydrocholic acid [cytosol] => ADP [cytosol] + H+ [cytosol] + Pi [cytosol] + glycodehydrocholic acid [extracellular]
   Genes: ABCB11 or ABCC3
   Evidence: PMID 17404808, 19498215 Closed in the default model.

3495. MAR10117
   ATP [cytosol] + H2O [cytosol] + tauro-omega-muricholic acid [cytosol] => ADP [cytosol] + H+ [cytosol] + Pi [cytosol] + tauro-omega-muricholic acid [extracellular]
   Genes: ABCB11 or ABCC3
   Evidence: PMID 17404808, 19498215 Closed in the default model.

3496. MAR10126
   ATP [cytosol] + H2O [cytosol] + glycohyodeoxycholic acid [cytosol] => ADP [cytosol] + H+ [cytosol] + Pi [cytosol] + glycohyodeoxycholic acid [extracellular]
   Genes: ABCB11 or ABCC3
   Evidence: PMID 17404808, 19498215 Closed in the default model.

3497. MAR00025
   activation-ppara [nucleus] => activation-ppara [cytosol]
   Genes: ME1 or TRIB3 or SULT2A1 or HMGCS1 or G0S2 or SLC27A1 or GLIPR1 or RGL1 or TNFRSF21 or TIAM2 or PLIN2 or NPAS2 or TXNRD1
   Evidence: PMID 12505311, 14999402, 19710929, 17604218, 16476485, 18288277, 16503871, 10529898, 11330046 Closed in the default model.

3498. MAR00030
   activation-ppara [cytosol] => activation-ppara [nucleus]
   Genes: PDK4 or ABCB4 or FAS or SREBF1 or SCD or PLTP or SULT2A1 or CBX1 or CPT1A or APOA5 or EHHADH or ACADM or APOA1 or SLC27A1 or HMGCS2 or FADS2 or CD36 or MTTP or PLIN2 or FADS1 or ACSL1 or UGT2B4 or CPT2 or APOA2 or ACOX1 or FABP1 or ABCA1 or PLIN1 or PEX11A or SLC27A4 or GPD1 or ANGPTL4 or FASN or LPL or CIDEA or PNPLA2 or DGAT1 or PDIA2 or CYP4A11 or ACACA
   Evidence: PMID 12505311, 14999402, 19710929, 17604218, 16476485, 18288277, 16503871, 10529898, 11330046 Closed in the default model.

3499. MAR01592
   7alpha,12alpha-dihydroxycholest-4-en-3-one [endoplasmic reticulum] + ATP [endoplasmic reticulum] + H2O [endoplasmic reticulum] => 7alpha,12alpha-dihydroxycholest-4-en-3-one [cytosol] + ADP [endoplasmic reticulum] + H+ [endoplasmic reticulum] + Pi [endoplasmic reticulum]
   Evidence: PMID 12543708 Closed in the default model.

3500. MAR01593
   7alpha,12alpha-dihydroxycholest-4-en-3-one [cytosol] => 7alpha,12alpha-dihydroxycholest-4-en-3-one [endoplasmic reticulum]
   Evidence: PMID 12543708 Closed in the default model.

3501. Transport of 7Alpha, 12Alpha-Dihydroxycholest-4-En-3-One, Active Transport (MAR11386)
   7alpha,12alpha-dihydroxycholest-4-en-3-one [cytosol] + ATP [cytosol] + H2O [cytosol] => ADP [cytosol] + H+ [cytosol] + Pi [cytosol] + 7alpha,12alpha-dihydroxycholest-4-en-3-one [extracellular]
   Genes: ABCB11 or ABCC3 or ABCC11
   Evidence: PMID 19498215 Closed in the default model.

3502. MAR09581
   guanidine [cytosol] => guanidine [extracellular]
   Genes: SLC22A3 or SLC22A1 Closed in the default model.

3503. MAR09582
   guanidine [extracellular] + H+ [extracellular] => guanidine [cytosol] + H+ [cytosol]
   Genes: SLC47A1 or SLC47A2 Closed in the default model.

3504. MAR09583
   metformin [cytosol] => metformin [extracellular]
   Genes: SLC22A2 or SLC22A1 Closed in the default model.

3505. MAR09584
   H+ [extracellular] + metformin [extracellular] => H+ [cytosol] + metformin [cytosol]
   Genes: SLC47A1 or SLC47A2 Closed in the default model.

3506. MAR00018
   cholesterol [cytosol] => cholesterol [extracellular]
   Genes: NPC1L1 Closed in the default model.

3507. MAR00019
   cholesterol-ester pool [extracellular] => cholesterol-ester pool [lysosome]
   Genes: SCARB1 Closed in the default model.

3508. MAR03597
   cholesterol-ester pool [lysosome] => cholesterol-ester pool [endoplasmic reticulum]

3509. MAR00020
   cholesterol-ester pool [cytosol] <=> cholesterol-ester pool [endoplasmic reticulum]

3510. MAR00444
   glycerol [cytosol] => glycerol [extracellular]
   Genes: AQP7 or AQP3 or AQP7B
   Evidence: PMID 9124577 Closed in the default model.

3511. Water And Glycerol Transport by Aqp (MAR09890)
   glycerol [extracellular] + H2O [extracellular] <=> glycerol [cytosol] + H2O [cytosol]
   Genes: AQP9 or AQP10 or AQP7 or AQP3

3512. MAR00446
   glycerol [cytosol] <=> glycerol [mitochondria]
   Evidence: PMID 9124577

3513. MAR00469
   ATP [cytosol] + H2O [cytosol] + PE-LD pool [cytosol] => ADP [cytosol] + H+ [cytosol] + PE-LD pool [extracellular] + Pi [cytosol]
   Evidence: PMID 12663868, 16622704, 17404808 Closed in the default model.

3514. Phosphatidylethanolamine Flippase (MAR01594), EC 3.6.3.1
   ATP [cytosol] + H2O [cytosol] + PE-LD pool [extracellular] => ADP [cytosol] + H+ [cytosol] + PE-LD pool [cytosol] + Pi [cytosol]
   Genes: ABCB4 or ATP8A1 or ATP10A
   Evidence: PMID 10198212, 10856717, 11353404 Closed in the default model.

3515. MAR08528
   PE-LD pool [cytosol] <=> PE-LD pool [mitochondria]

3516. MAR00464
   PE-LD pool [cytosol] => PE-LD pool [endoplasmic reticulum] Closed in the default model.

3517. Phosphatidylethanolamine Flippase (MAR01596), EC 3.6.3.1
   ATP [cytosol] + H2O [cytosol] + PE-LD pool [cytosol] => ADP [cytosol] + H+ [cytosol] + PE-LD pool [mitochondria] + Pi [cytosol]
   Genes: ATP8A1 or ATP10A
   Evidence: PMID 10198212, 10856717, 11353404

3518. Phosphatidylethanolamine Transport (MAR01601), EC 2.3.1.12
   PE-LD pool [extracellular] <=> PE-LD pool [cytosol]
   Evidence: PMID 11591435, 12814641, 15599942, 1679347, 7487879, 8188243

3519. MAR01910
   ATP [endoplasmic reticulum] + cholesterol [endoplasmic reticulum] + H2O [endoplasmic reticulum] => ADP [endoplasmic reticulum] + cholesterol [cytosol] + H+ [endoplasmic reticulum] + Pi [endoplasmic reticulum]
   Evidence: PMID 15209530 Closed in the default model.

3520. MAR01911
   ATP [cytosol] + cholesterol [cytosol] + H2O [cytosol] => ADP [cytosol] + cholesterol [extracellular] + H+ [cytosol] + Pi [cytosol]
   Genes: (ABCG5 and ABCG8) or ABCA1 or ABCG1
   Evidence: PMID 12663868, 16622704, 17404808 Closed in the default model.

3521. MAR01919, EC 2.8.2.2
   cholesterol + PAPS => cholesterol-sulfate + H+ + PAP  (cytosol)
   Genes: SULT2B1 or SULT1A3

3522. MAR07949
   cholesterol-sulfate [cytosol] <=> cholesterol-sulfate [endoplasmic reticulum]

3523. Transport of Cholesterol Sulfate, Extracellular Space, within Lipoproteins (MAR11888)
   cholesterol-sulfate [cytosol] => cholesterol-sulfate [extracellular]
   Evidence: PMID 10998465

3524. MAR01915
   cholesterol [cytosol] => cholesterol [mitochondria] Closed in the default model.

3525. MAR05046
   cholesterol [lysosome] <=> cholesterol [mitochondria]
   Genes: STARD3

3526. Cholesterol Intracellular Transport (MAR00123)
   cholesterol [endoplasmic reticulum] <=> cholesterol [mitochondria]
   Evidence: PMID 12370263, 12770731

3527. MAR01917
   cholesterol [cytosol] <=> cholesterol [lysosome]
   Genes: HDLBP or NPC1

3528. MAR05045
   cholesterol [lysosome] => cholesterol [endoplasmic reticulum] Closed in the default model.

3529. ATP-Binding Cassette (ABC) Tcdb:3.A.1.204.5 (MAR02221)
   ATP [endoplasmic reticulum] + cholesterol [endoplasmic reticulum] + H2O [endoplasmic reticulum] => ADP [endoplasmic reticulum] + cholesterol [extracellular] + H+ [endoplasmic reticulum] + Pi [endoplasmic reticulum]
   Genes: ABCG5 and ABCG8
   Evidence: PMID 15209530 Closed in the default model.

3530. MAR01916
   cholesterol [cytosol] <=> cholesterol [Golgi apparatus]
   Genes: HDLBP or NPC1

3531. MAR08661
   ATP [cytosol] + cholesterol [Golgi apparatus] + H2O [cytosol] => ADP [cytosol] + cholesterol [cytosol] + H+ [cytosol] + Pi [cytosol]
   Genes: ABCA1

3532. MAR01530
   cholesterol [cytosol] => cholesterol [endoplasmic reticulum] Closed in the default model.

3533. MAR04321
   fructose [cytosol] <=> fructose [extracellular]
   Genes: SLC2A9 or SLC2A11 or SLC2A8 or SLC2A5 or SLC2A2 or SLC2A7
   Evidence: PMID 12750891

3534. MAR08872
   fructose [extracellular] + Na+ [extracellular] => fructose [cytosol] + Na+ [cytosol]
   Genes: SLC5A9 Closed in the default model.

3535. MAR04844, EC 2.3.1.85
   adenosine [cytosol] + inosine [extracellular] <=> adenosine [extracellular] + inosine [cytosol]
   Genes: FASN
   Evidence: PMID 1550832, 8438778

3536. MAR04845
   adenosine [extracellular] + Na+ [extracellular] => adenosine [cytosol] + Na+ [cytosol]
   Genes: SLC28A2 or SLC28A1 or SLC28A3
   Evidence: PMID 12856181, 10772724 Closed in the default model.

3537. MAR05032
   adenosine [cytosol] => adenosine [extracellular]
   Genes: SLC29A1 or SLC29A4 or SLC29A2
   Evidence: PMID 12838422, 12006583, 14747464, 16595656, 17187757, 17279066, 7479738 Closed in the default model.

3538. MAR06355
   adenosine [extracellular] + 2 Na+ [extracellular] => adenosine [cytosol] + 2 Na+ [cytosol]
   Genes: SLC28A3
   Evidence: PMID 12856181

3539. MAR05031
   adenosine [cytosol] <=> adenosine [mitochondria]
   Genes: SLC29A1
   Evidence: PMID 12838422, 12006583, 14747464, 16595656, 17187757, 17279066, 7479738

3540. MAR07714
   adenosine [cytosol] <=> adenosine [lysosome]
   Genes: SLC29A3

3541. Adenosine Transport Cnt3 (MAR11395)
   adenosine [extracellular] + H+ [extracellular] => adenosine [cytosol] + H+ [cytosol]
   Genes: SLC29A4 or SLC28A3 Closed in the default model.

3542. MAR05042
   inosine [cytosol] => inosine [extracellular]
   Genes: SLC29A1 or SLC29A2
   Evidence: PMID 12838422, 12006583, 14747464, 16595656, 17187757, 17279066, 7479738 Closed in the default model.

3543. MAR06353
   inosine [extracellular] + Na+ [extracellular] => inosine [cytosol] + Na+ [cytosol]
   Genes: SLC28A2 or SLC28A3
   Evidence: PMID 12856181, 10772724 Closed in the default model.

3544. Inosine Transport in via Proton Symport, Reversible (MAR11415)
   H+ [extracellular] + inosine [extracellular] <=> H+ [cytosol] + inosine [cytosol]
   Genes: SLC28A3

3545. MAR06357
   inosine [extracellular] + 2 Na+ [extracellular] => inosine [cytosol] + 2 Na+ [cytosol]
   Genes: SLC28A3
   Evidence: PMID 12856181

3546. MAR04861
   inositol [cytosol] <=> inositol [extracellular]
   Genes: SLC2A13
   Evidence: PMID 10785372, 1313850, 1992775, 3085711, 7822436, 8240303

3547. MAR08911
   inositol [extracellular] + Na+ [extracellular] => inositol [cytosol] + Na+ [cytosol]
   Genes: SLC5A3

3548. MAR04860
   inositol [cytosol] => inositol [endoplasmic reticulum]
   Evidence: PMID 10785372, 1313850, 1992775, 3085711, 7822436, 8240303

3549. MAR08912
   inositol [extracellular] + 2 Na+ [extracellular] => inositol [cytosol] + 2 Na+ [cytosol]
   Genes: SLC5A11 or SLC5A3 Closed in the default model.

3550. MAR09611
   H+ [extracellular] + inositol [extracellular] => H+ [cytosol] + inositol [cytosol]
   Genes: SLC2A13 Closed in the default model.

3551. MAR04958
   ribose [cytosol] <=> ribose [extracellular]
   Evidence: PMID 15234337

3552. Ribose Transport in via Proton Symporter (MAR01707)
   H+ [extracellular] + ribose [extracellular] => H+ [cytosol] + ribose [cytosol]
   Evidence: PMID 15234337 Closed in the default model.

3553. MAR04983
   Na+ [extracellular] + thymidine [extracellular] => Na+ [cytosol] + thymidine [cytosol]
   Genes: SLC28A1
   Evidence: PMID 12856181, 10772724 Closed in the default model.

3554. MAR05034
   thymidine [cytosol] => thymidine [extracellular]
   Genes: SLC29A1 or SLC29A2
   Evidence: PMID 12838422, 12006583, 14747464, 16595656, 17187757, 17279066, 7479738 Closed in the default model.

3555. MAR06356
   2 Na+ [extracellular] + thymidine [extracellular] => 2 Na+ [cytosol] + thymidine [cytosol]
   Genes: SLC28A3
   Evidence: PMID 12856181

3556. MAR05033
   thymidine [cytosol] <=> thymidine [mitochondria]
   Genes: SLC29A1
   Evidence: PMID 12838422, 12006583, 14747464, 16595656, 17187757, 17279066, 7479738

3557. MAR07726
   thymidine [cytosol] <=> thymidine [lysosome]
   Genes: SLC29A3

3558. Thymidine Transport in via Proton Symport Reversible (MAR11417)
   H+ [extracellular] + thymidine [extracellular] <=> H+ [cytosol] + thymidine [cytosol]
   Genes: SLC28A3

3559. MAR04989
   nicotinate [cytosol] <=> nicotinate [extracellular]
   Evidence: PMID 17928533

3560. Transport of Nicotinate (MAR07154)
   H+ [extracellular] + nicotinate [extracellular] => H+ [cytosol] + nicotinate [cytosol]
   Genes: SLC22A13
   Evidence: PMID 18411268, 15728713 Closed in the default model.

3561. Nicotinate Transport by Smct1 (MAR09896)
   Na+ [extracellular] + nicotinate [extracellular] => Na+ [cytosol] + nicotinate [cytosol]
   Genes: SLC5A8 Closed in the default model.

3562. MAR04992
   creatine [cytosol] <=> creatine [extracellular]
   Genes: SLC6A8
   Evidence: PMID 11165387, 12110547, 12145274, 15918910, 3896131, 9386672

3563. MAR08429
   creatine [extracellular] + 2 Na+ [extracellular] => creatine [cytosol] + 2 Na+ [cytosol]
   Genes: SLC6A8

3564. MAR08428
   creatine [cytosol] => creatine [mitochondria] Closed in the default model.

3565. MAR05003
   cytidine [cytosol] => cytidine [extracellular]
   Genes: SLC29A1 or SLC29A2
   Evidence: PMID 12838422, 12006583, 14747464, 16595656, 17187757, 17279066, 7479738 Closed in the default model.

3566. MAR05038
   cytidine [extracellular] + Na+ [extracellular] => cytidine [cytosol] + Na+ [cytosol]
   Genes: SLC28A1
   Evidence: PMID 12856181, 10772724 Closed in the default model.

3567. MAR07723
   cytidine [cytosol] <=> cytidine [mitochondria]
   Genes: SLC29A1

3568. MAR08447
   cytidine [cytosol] => cytidine [nucleus] Closed in the default model.

3569. MAR07722
   cytidine [cytosol] <=> cytidine [lysosome]
   Genes: SLC29A3

3570. Cytidine Transport in via Proton Symport, Reversible (MAR11397)
   cytidine [extracellular] + H+ [extracellular] <=> cytidine [cytosol] + H+ [cytosol]
   Genes: SLC28A3

3571. MAR06361
   cytidine [extracellular] + 2 Na+ [extracellular] => cytidine [cytosol] + 2 Na+ [cytosol]
   Genes: SLC28A3
   Evidence: PMID 12856181

3572. MAR05008
   deoxyuridine [cytosol] => deoxyuridine [extracellular]
   Genes: SLC29A1 or SLC29A2
   Evidence: PMID 12838422, 12006583, 14747464, 16595656, 17187757, 17279066, 7479738 Closed in the default model.

3573. MAR06352
   deoxyuridine [extracellular] + Na+ [extracellular] => deoxyuridine [cytosol] + Na+ [cytosol]
   Genes: SLC28A2 or SLC28A1 or SLC28A3
   Evidence: PMID 12856181, 10772724 Closed in the default model.

3574. MAR08868
   deoxyuridine [cytosol] => deoxyuridine [nucleus] Closed in the default model.

3575. MAR06362
   deoxyuridine [extracellular] + 2 Na+ [extracellular] => deoxyuridine [cytosol] + 2 Na+ [cytosol]
   Genes: SLC28A3
   Evidence: PMID 12856181

3576. MAR05013
   spermine [cytosol] <=> spermine [extracellular]
   Genes: SLC22A1
   Evidence: PMID 1526979

3577. Spermine Transport via Proton Antiport (MAR11317)
   H+ [cytosol] + spermine [extracellular] => H+ [extracellular] + spermine [cytosol]
   Evidence: PMID 21749716 Closed in the default model.

3578. MAR05021
   ascorbate [extracellular] + Na+ [extracellular] => ascorbate [cytosol] + Na+ [cytosol]
   Genes: SLC23A2 or SLC23A1
   Evidence: PMID 14977409 Closed in the default model.

3579. MAR08618
   ascorbate [cytosol] => ascorbate [extracellular] Closed in the default model.

3580. MAR06275
   ascorbate [extracellular] + 2 Na+ [extracellular] => ascorbate [cytosol] + 2 Na+ [cytosol]
   Genes: SLC23A2 or SLC23A1
   Evidence: PMID 12845532 Closed in the default model.

3581. Transport of L-Ascorbate by Svct1 Or Svct2 Transporter (MAR06864)
   ascorbate [extracellular] + ATP [cytosol] + H2O [cytosol] + 2 Na+ [extracellular] => ADP [cytosol] + ascorbate [cytosol] + H+ [cytosol] + 2 Na+ [cytosol] + Pi [cytosol]
   Genes: SLC23A2 or SLC23A1
   Evidence: PMID 18094143, 11396616, 17222174 Closed in the default model.

3582. MAR05035
   uridine [cytosol] => uridine [extracellular]
   Genes: SLC29A1 or SLC29A2
   Evidence: PMID 12838422, 12006583, 14747464, 16595656, 17187757, 17279066, 7479738 Closed in the default model.